Aminosugar metabolism in Acinetobacter baumannii ABNIH25
Subsystem of AGORA2 Acinetobacter baumannii ABNIH25, a genome-scale metabolic model of Acinetobacter baumannii ABNIH25, version 2.01. It holds 7 reactions and 7 genes.

1. Glutamine-Fructose-6-Phosphate Transaminase (GF6PTA), EC 2.6.1.16
   D-Fructose 6-phosphate + L-glutamine → D-Glucosamine 6-phosphate + L-glutamate  (cytosol)
   Genes: 1224165.3.846.peg

2. UDP-N-Acetylglucosamine Diphosphorylase (UAGDP), EC 2.7.7.23
   N-Acetyl-D-glucosamine 1-phosphate + proton + UTP → Diphosphate + UDP-N-acetyl-alpha-D-glucosamine(2-)  (cytosol)
   Genes: 1224165.3.845_5_4.peg

3. UDP-N-acetylglucosamine 2-epimerase (UAG2E), EC 5.1.3.14
   UDP-N-acetyl-alpha-D-glucosamine(2-) ⇌ UDP-N-acetyl-D-mannosamine  (cytosol)
   Genes: ABNIH25_RS36690

4. UDP-N-acetyl-D-glucosamine 2-epimerase (Hydrolysis) (UAG2EMA), EC 3.2.1.183, 5.1.3.14, 5.1.3.7
   Water + UDP-N-acetyl-alpha-D-glucosamine(2-) ⇌ N-acetyl-D-mannosamine + proton + UDP  (cytosol)
   Genes: ABNIH25_RS36690

5. UDP-N-Acetylglucosamine 4-Epimerase (UAG4E), EC 5.1.3.7
   UDP-N-acetyl-alpha-D-glucosamine(2-) ⇌ UDP-N-acetyl-D-galactosamine(2-)  (cytosol)
   Genes: ABNIH25_RS29925 or ABNIH25_RS21945

6. UDP-N-acetylglucosamine acyltransferase (UAGAAT), EC 2.3.1.129
   (R)-3-Hydroxytetradecanoyl-[acyl-carrier protein] + UDP-N-acetyl-alpha-D-glucosamine(2-) ⇌ acyl carrier protein + UDP-3-O-(3-hydroxytetradecanoyl)-N-acetylglucosamine  (cytosol)
   Genes: ABNIH25_RS21825

7. UDP-N-acetylglucosamine 1-carboxyvinyltransferase (EC 2.5.1.7) (UAGCVT_r)
   Phosphoenolpyruvate + UDP-N-acetyl-alpha-D-glucosamine(2-) ⇌ hydrogenphosphate + UDP-N-acetyl-3-O-(1-carboxyvinyl)-D-glucosamine  (cytosol)
   Genes: ABNIH25_RS32855